One subsystem of 2420310.3 (emmamglass/PATHGENN), a genome-scale metabolic model of Streptococcus sp. FDAARGOS_522: 10 reactions and 10 genes.
The model file names no subsystems; reactions are grouped by the subsystem or pathway that their identifiers have in BiGG, VMH, KEGG or MetaCyc, so a group may be only a fragment of its pathway.
Identifiers like bpl:BURPS1106A_1037 are KEGG genes, often of other species, which seem to stand in for this genome's matching genes.

- Nicotinate ribonucleotide + Dimethylbenzimidazole <=> H+ + Niacin + alpha-Ribazole 5'-phosphate in the cytosol. CobT (EC 2.4.2.21), encoded by bpl:BURPS1106A_1037 or bpsa:BBU_1201.
- Cobalt-precorrin 5B + S-Adenosyl-L-methionine <=> Cobalt-precorrin 6 + S-Adenosyl-homocysteine + H+ in the cytosol. S-Adenosyl-L-Methionine:Cobalt-Precorrin-5B (C1)-Methyltransferase (EC 2.1.1.195), encoded by fpa:FPR_29210 or fpr:FP2_02770 or pth:PTH_0951.
- UroporphyrinogenIII + 2 S-Adenosyl-L-methionine <=> 2 S-Adenosyl-homocysteine + H+ + Precorrin 2 in the cytosol. Uroporphyrinogen Methyltransferase (EC 2.1.1.107), encoded by tig:THII_0982.
- Precorrin 2 + NAD <=> Sirohydrochlorin + NADH + 2 H+ in the cytosol. S-Adenosyl-L-methionine:uroporphyrin-III C-methyltransferase (EC 1.3.1.76), encoded by tig:THII_0982.
- Fe2+ + Sirohydrochlorin <=> Siroheme + 2 H+ in the cytosol. Sirohydrochlorin Ferrochelatase (EC 4.99.1.4), encoded by tig:THII_0982.
- Co2+ + Sirohydrochlorin <=> Cobalt-precorrin 2 + 2 H+ in the cytosol. Anaerobic Cobalt Chelatase (EC 4.99.1.3), encoded by kal:KALB_1452.
- Adenosyl cobyrinate diamide + 4 H2O + 4 ATP + 4 L-Glutamine <=> Adenosylcobyric acid + 4 ADP + 4 Phosphate + 4 L-Glutamate + 4 H+ in the cytosol. adenosylcobyric acid synthase (glutamine-hydrolysing) (EC 6.3.5.10), encoded by metf:CFE53_05520.
- Cobalt-precorrin 8 <=> Cobyrinate + H+ in the cytosol. precorrin-8X methylmutase (EC 5.4.1.2, 5.4.99.60), encoded by gei:GEI7407_2575.
- Precorrin 8 + 3 H+ <=> Hydrogenobyrinate in the cytosol. Precorrin 8X 11,12-methylmutase (EC 5.4.1.2, 5.4.99.61), encoded by gei:GEI7407_2575.
- CoproporphyrinogenIII + 2 S-Adenosyl-L-methionine <=> ProtoporphyrinogenIX + 2 5'-Deoxyadenosine + 2 CO2 + 2 L-Methionine in the cytosol. Coproporphyrinogen-Iii:S-Adenosyl-L-Methionine Oxidoreductase(Decarboxylating) (EC 1.3.98.3, 1.3.99.22), encoded by bwh:A9C19_05950.

Genes: bpl:BURPS1106A_1037, bpsa:BBU_1201, fpa:FPR_29210, fpr:FP2_02770, pth:PTH_0951, metf:CFE53_05520, tig:THII_0982, kal:KALB_1452, gei:GEI7407_2575, bwh:A9C19_05950

Subsystem: Porphyrin and chlorophyll metabolism